Caprolactam degradation in Legionella pneumophila subsp. pneumophila str. Thunder Bay
Subsystem of 1199191.3 (emmamglass/PATHGENN), a genome-scale metabolic model of Legionella pneumophila subsp. pneumophila str. Thunder Bay. It holds 3 reactions and 6 genes.
The model file names no subsystems; reactions are grouped by the subsystem or pathway that their identifiers have in BiGG, VMH, KEGG or MetaCyc, so a group may be only a fragment of its pathway.
Gene identifiers with a prefix, such as lpu:LPE509_01974, appear to be sequence matches in KEGG and can belong to other species.

reaction | equation | compartment | EC | gene rule | PMID
N-cyclohexylformamide hydro-lyase | N-Cyclohexylformamide + H+ <=> Cyclohexyl isocyanide + H2O | cytosol | 4.2.1.103 | lpu:LPE509_01974 or pla:Plav_0469 | -
epsilon-Caprolactone lactonohydrolase | 2-Oxepanone + H2O => 6-Hydroxyhexanoate + H+ | cytosol | 3.1.1.-, 3.1.1.17 | mrm:A7982_12321 or kphy:AOZ06_24390 or lmoi:VV02_08280 | -
rxn04754 | Cyclohexane + NADH + O2 + H+ => Hexalin + H2O + NAD | cytosol | 1.14.15.- | lpn:lpg2997 | -